ecoli_k12 (kshitijtandon/fisabio-gapseq-workshop): 4-aminobutanoate degradation V
Organism: an organism or community that the file does not name
9 reactions and 7 genes.

- NAD + 4-Hydroxybutanoate <-> H+ + NADH + 4-Oxobutanoate in the cytosol. 4-Hydroxybutanoate:NAD+ oxidoreductase (EC 1.1.1.61), encoded by NP_418318.1.
- 2-Oxoglutarate + GABA <-> L-Glutamate + 4-Oxobutanoate in the cytosol. 4-Aminobutanoate:2-oxoglutarate aminotransferase (EC 2.6.1.19), encoded by NP_417148.1.
- H2O + NAD + L-Glutamate <-> H+ + NH3 + NADH + 2-Oxoglutarate in the cytosol. L-Glutamate:NAD+ oxidoreductase (deaminating) (EC 1.4.1.3), encoded by NP_416275.1.
- 2-Oxoglutarate + beta-Alanine <-> L-Glutamate + 3-Oxopropanoate in the cytosol. beta-alanine:2-oxoglutarate aminotransferase (EC 2.6.1.19), encoded by NP_417148.1.
- Acetate + Butyryl-CoA <-> Acetyl-CoA + Butyrate in the cytosol. Butanoyl-CoA:acetate CoA-transferase (EC 2.8.3.1, 2.8.3.8), encoded by (NP_416209.1 or NP_416725.1) and NP_416553.1 and NP_416726.1.
- Acetate + Acetoacetyl-CoA <-> Acetyl-CoA + Acetoacetate in the cytosol. Acetoacetyl-CoA:acetate CoA-transferase (EC 2.8.3.1, 2.8.3.8), encoded by (NP_416209.1 or NP_416725.1) and NP_416553.1 and NP_416726.1.
- H+ + Acetyl-CoA + 3-Hydroxy-5-oxohexanoate <-> Acetate + 3-Hydroxy-5-oxohexanoyl-CoA in the cytosol. 3-hydroxy-5-oxohexanoyl-CoA:acetate CoA-transferase (EC 2.8.3.1, 2.8.3.8), encoded by (NP_416209.1 or NP_416725.1) and NP_416553.1 and NP_416726.1.
- Acetate + Acyl-CoA -> H+ + Acetyl-CoA + Alkanate in the cytosol. Acyl-CoA:acetate CoA-transferase (EC 2.8.3.1, 2.8.3.8), encoded by (NP_416209.1 or NP_416725.1) and NP_416553.1 and NP_416726.1.
- Acetyl-CoA + Hexanoate <-> Acetate + Hexanoyl-CoA in the cytosol. Acetyl-CoA:hexanoate-CoA transferase (EC 2.8.3.1, 2.8.3.8), encoded by (NP_416209.1 or NP_416725.1) and NP_416553.1 and NP_416726.1.